360106.6 (emmamglass/PATHGENN): Vitamin B6 metabolism
Organism: Campylobacter fetus subsp. fetus 82-40
9 reactions and 6 genes.
The model file names no subsystems; reactions are grouped by the subsystem or pathway that their identifiers have in BiGG, VMH, KEGG or MetaCyc, so a group may be only a fragment of its pathway.
Identifiers like cff:CFF8240_0254 are KEGG genes, often of other species, which seem to stand in for this genome's matching genes.

1. O-Phospho-4-hydroxy-L-threonine:2-oxoglutarate aminotransferase, EC 2.6.1.52
   4-(Phosphonooxy)-threonine + 2-Oxoglutarate ⇌ 2-Oxo-3-hydroxy-4-phosphobutanoate + L-Glutamate  (cytosol)
   Genes: cff:CFF8240_0254

2. NAD-dependent threonine 4-phosphate dehydrogenase, EC 1.1.1.262
   NAD + 4-(Phosphonooxy)-threonine ⇌ 2-Amino-3-oxo-4-phosphonooxybutyrate + NADH + H+  (cytosol)
   Genes: rhj:HZY79_12550 or cff:CFF8240_0681

3. rxn05116
   H+ + 2-Amino-3-oxo-4-phosphonooxybutyrate → CO2 + 3-Amino-2-oxopropyl phosphate  (cytosol)
   Genes: rhj:HZY79_12550 or cff:CFF8240_0681

4. pyridoxine 5'-phosphate synthase, EC 2.6.99.2
   3-Amino-2-oxopropyl phosphate + 1-deoxy-D-xylulose5-phosphate → Pyridoxine phosphate + 2 H2O + Phosphate + H+  (cytosol)
   Genes: cff:CFF8240_0680

5. 2.7.1.35 (Plastidal), EC 2.7.1.-
   Pyridoxol + ATP ⇌ ADP + H+ + Pyridoxine phosphate  (cytosol)
   Genes: rsk:RSKD131_0231

6. O-Phospho-4-hydroxy-L-threonine phospho-lyase (adding water), EC 4.2.3.1
   H2O + 4-(Phosphonooxy)-threonine → 4-Hydroxy-L-threonine + Phosphate  (cytosol)
   Genes: cff:CFF8240_1082

7. Rxnbwi-11.D, EC 2.7.1.35
   Pyridoxal + ATP ⇌ Pyridoxal phosphate + ADP + H+  (cytosol)
   Genes: rsk:RSKD131_0231

8. 2.7.1.35 (Plastidal)
   PM + ATP ⇌ Pyridoxamine phosphate + ADP + H+  (cytosol)
   Genes: rsk:RSKD131_0231

9. Pyridoxal 5-Phosphate Synthase
   L-Glutamine + Glyceraldehyde3-phosphate + D-Ribulose5-phosphate → 3 H2O + Phosphate + Pyridoxal phosphate + L-Glutamate + H+  (cytosol)

Genes: cff:CFF8240_0680, cff:CFF8240_0254, rhj:HZY79_12550, cff:CFF8240_0681, cff:CFF8240_1082, rsk:RSKD131_0231